# Staphylococcus aureus infection - Staphylococcus aureus subsp. aureus N315 (MRSA/VSSA)
KEGG pathway sau05150
Organism: Staphylococcus aureus subsp. aureus N315 (MRSA/VSSA) (Prokaryotes > Bacteria > Bacilli > Staphylococcus)
Derived from the reference map by orthology, which does not show that the pathway is active here.
Class: Human Diseases > Infectious disease: bacterial

Staphylococcus aureus can cause multiple forms of infections ranging from superficial skin infections to food poisoning and life-threatening infections. The organism has several ways to divert the effectiveness of the immune system: secreting immune modulating proteins that inhibit complement activation and neutrophil chemotaxis or lysis, modulating the sensitivity to cationic antimicrobial peptides (such as defensin) by increasing the positive net charge of its cytoplasmic membrane, and expression of superantigens that prevent development of a normal immune response or cause an emetic response when ingested.

Genes
clfB (SA2423): Clumping factor [K14192]
isdA (SA0977): cell surface protein [K14193]
sdrC (SA0519): Ser-Asp rich fibrinogen-binding, bone sialoprotein-binding protein [K14194]
sdrD (SA0520): Ser-Asp rich fibrinogen-binding, bone sialoprotein-binding protein [K14194]
sdrE (SA0521): Ser-Asp rich fibrinogen-binding, bone sialoprotein-binding protein [K14194]
ORFID:SA2285 (SA2285): hypothetical protein, similar to accumulation-associated protein [K14195]
spa (SA0107): Immunoglobulin G binding protein [K14196]
sbi (SA2206): IgG-binding protein SBI [K14197]
sak (SA1758): STAPHYLOKINASE PRECURSOR [K14198]
SA0221: hypothetical protein [K14199]
ORFID:SA1004 (SA1004): hypothetical protein, similar to fibrinogen-binding protein [K14199]
SA1754: hypothetical protein [K14199]
ORFID:SA1003 (SA1003): hypothetical protein, similar to fibrinogen-binding protein [K14200]
clfA (SA0742): fibrinogen-binding protein A, clumping factor [K14201]
set11 (SA0387): exotoxin 11 [K23586]
SA1755: hypothetical protein [K14202]
SA1001: hypothetical protein [K14203]
set10 (SA0386): exotoxin 10 [K23587]
set15 (SA0393): exotoxin 15 [K23587]
ORFID:SA0841 (SA0841): hypothetical protein, similar to cell surface protein Map-w [K14204]
truncated(mapW) (SA1751): truncated map-w protein [K14204]
vraF (SA0616): ABC transporter ATP-binding protein [K19079]
vraG (SA0617): ABC transporter permease [K19080]
dltA (SA0793): D-alanine-D-alanyl carrier protein ligase [K03367; EC 6.1.1.13]
dltB (SA0794): DltB membrane protein [K03739]
dltC (SA0795): D-alanyl carrier protein [K14188; EC 6.1.1.13]
dltD (SA0796): poly D-alanine transfer protein [K03740]
fmtC (SA1193): oxacillin resistance-related FmtC protein [K14205; EC 2.3.2.3]
aur (SA2430): zinc metalloproteinase aureolysin [K01401; EC 3.4.24.29]
lukD (SA1637): leukotoxin, LukD [K11038]
lukE (SA1638): leukotoxin LukE [K11038]
ORFID:SA1812 (SA1812): hypothetical protein, similar to synergohymenotropic toxin precursor - Staphylococcus intermedius [K11038]
ORFID:SA1813 (SA1813): hypothetical protein, similar to leukocidin chain lukM precursor [K11038]
hlgA (SA2207): gamma-hemolysin chain II precursor [K11038]
hlgC (SA2208): gamma-hemolysin component [K11038]
